poly(ribitol phosphate) wall teichoic acid biosynthesis II (S. aureus) in Limosilactobacillus reuteri
Subsystem of I49 (AGStecher/OMM12-Resource), a genome-scale metabolic model of Limosilactobacillus reuteri. It holds 4 reactions and 5 genes.

1. ATP phosphohydrolase (protein-secreting), EC 7.1.2.2, 3.6.3.14
   H2O + ATP → Phosphate + H+ + ADP  (cytosol)
   Genes: (QQR15128_1 and QQR15130_1) or QQR14170_1
   KEGG R00086; MetaNetX MNXR96131

2. UDP-N-acetyl-D-glucosamine 2-epimerase, EC 5.1.3.14
   H2O + UDP-N-acetylglucosamine → UDP + N-Acetyl-D-mannosamine  (cytosol)
   Genes: QQR14321_1 or QQR15597_1
   KEGG R00414; MetaNetX MNXR105025

3. UDP-N-acetyl-D-glucosamine 2-epimerase, EC 5.1.3.14
   UDP-N-acetylglucosamine ⇌ UDP-N-acetyl-D-mannosamine  (cytosol)
   Genes: QQR14321_1 or QQR15597_1
   MetaNetX MNXR105024

4. N-acetyl-D-mannosamine N-acetylmannosaminohydrolase, EC 5.1.3.14
   H2O + UDP-N-acetyl-D-mannosamine → UDP + N-Acetyl-D-mannosamine  (cytosol)
   Genes: QQR14321_1 or QQR15597_1
   MetaNetX MNXR107680

Genes: QQR15128_1, QQR15130_1, QQR14170_1, QQR14321_1, QQR15597_1